One subsystem of 2022527.0 (lanl/friendlyNets), a genome-scale metabolic model of Prevotella sp. 885: 7 reactions and 6 genes.
The model file names no subsystems; reactions are grouped by the subsystem or pathway that their identifiers have in BiGG, VMH, KEGG or MetaCyc, so a group may be only a fragment of its pathway.

reaction | equation | compartment | EC | gene rule | PMID
Acetyl-CoA:L-glutamate N-acetyltransferase | Acetyl-CoA + L-Glutamate => N-Acetyl-L-glutamate + CoA + H+ | cytosol | 2.3.1.1 | WP_094881207.1 | -
L-arginine carboxy-lyase (agmatine-forming) | L-Arginine + H+ => Agmatine + CO2 | cytosol | 4.1.1.19 | WP_094879228.1 | -
Agmatine iminohydrolase | H2O + Agmatine => NH3 + N-Carbamoylputrescine | cytosol | 3.5.3.12 | WP_094880667.1 | -
N-Carbamoylputrescine amidohydrolase | N-Carbamoylputrescine + H2O + 2 H+ => Putrescine + CO2 + NH3 | cytosol | 3.5.1.53 | WP_094880666.1 | -
carboxyspermidine:NADP+ oxidoreductase | NADPH + H+ + Putrescine + L-Aspartate4-semialdehyde <=> H2O + NADP + (2S)-2-amino-5-[(3-aminopropyl)amino]pentanoate | cytosol | 1.5.1.-, 1.5.1.43 | WP_094880828.1 | -
carboxyspermidine carboxy-lyase (spermidine-forming) | (2S)-2-amino-5-[(3-aminopropyl)amino]pentanoate + H+ => Spermidine + CO2 | cytosol | 4.1.1.-, 4.1.1.96 | WP_094879503.1 | -
L-glutamate 5-semialdehyde dehydratase (spontaneous) | L-Glutamate5-semialdehyde => 1-Pyrroline-5-carboxylate + H2O + H+ | cytosol | - | - | -

Subsystem: Arginine and proline metabolism